Sesquiterpenoid and triterpenoid biosynthesis in Dickeya dadantii (strain 3937)
Subsystem of Path2Models BMID000000141908, a genome-scale metabolic model of Dickeya dadantii (strain 3937). It holds 1 reaction.
The model assigns no subsystems; reactions are grouped by the KEGG pathway of their KEGG reaction, so a group may be only a fragment of its pathway. Arrows are two-way because the pipeline did not curate directions.

1. 2-trans,6-trans-farnesol:NADP+ 1-oxidoreductase, EC 1.1.1.216
   H(+) + (2E,6E)-farnesal + NADPH <-> (2E,6E)-farnesol + NADP(+)  (intracellular)
   KEGG R03264